indole-3-acetate biosynthesis II in an organism or community that the file does not name
Subsystem of Leptolyngbya_sp.O-77 (paromita98/RECONSTRUCTION-OF-GENOME-SCALE-METABOLIC-MODEL), a genome-scale metabolic model of an organism or community that the file does not name. It holds 17 reactions and 4 genes.

reaction | equation | compartment | EC | gene rule | PMID
Acetamide amidohydrolase | H2O + Acetamide => NH3 + Acetate | cytosol | 3.5.1.4 | NZ_AP017367_1_3288900_3287500 or NZ_AP017367_1_4906422_4904968 | -
L-Tryptophan:2-oxoglutarate aminotransferase | 2-Oxoglutarate + L-Tryptophan <=> L-Glutamate + Indolepyruvate | cytosol | 2.6.1.1, 2.6.1.57, 2.6.1.27 | NZ_AP017367_1_1030362_1029211 | -
5-Hydroxy-L-tryptophan:2-oxoglutarate aminotransferase | 2-Oxoglutarate + 5-Hydroxy-L-tryptophan <=> L-Glutamate + 5-Hydroxyindolepyruvate | cytosol | 2.6.1.1, 2.6.1.57, 2.6.1.27 | NZ_AP017367_1_1030362_1029211 | -
gamma-Amino-gamma-cyanobutanoate aminohydrolase | 2 H2O + H+ + 4-Amino-4-cyanobutanoic acid => NH3 + L-Glutamate | cytosol | 3.5.5.1 | NZ_AP017367_1_3410912_3411808 | -
2-phenylacetamide amidohydrolase | H2O + H+ + 2-Phenylacetamide => NH3 + PACT | cytosol | 3.5.1.4 | NZ_AP017367_1_3288900_3287500 or NZ_AP017367_1_4906422_4904968 | -
3-Indoleacetonitrile aminohydrolase | 2 H2O + 3-Indoleacetonitrile => NH3 + Indoleacetate | cytosol | 3.5.5.1 | NZ_AP017367_1_3410912_3411808 | -
Indole-3-acetamide amidohydrolase | H2O + Indole-3-acetamide => NH3 + Indoleacetate | cytosol | 3.5.1.4 | NZ_AP017367_1_3288900_3287500 or NZ_AP017367_1_4906422_4904968 | -
4-Guanidinobutanamide amidohydrolase | H2O + 4-Guanidinobutanamide => NH3 + 4-Guanidinobutanoate | cytosol | 3.5.1.4 | NZ_AP017367_1_3288900_3287500 or NZ_AP017367_1_4906422_4904968 | -
alpha-Aminopropiononitrile aminohydrolase | 2 H2O + H+ + alpha-Aminopropiononitrile <=> NH3 + Alanine | cytosol | 3.5.5.1 | NZ_AP017367_1_3410912_3411808 | -
AMID5 | H2O + Acrylamide => NH3 + Acrylate | cytosol | 3.5.1.4 | NZ_AP017367_1_3288900_3287500 or NZ_AP017367_1_4906422_4904968 | -
Acylamide aminohydrolase | H2O + Benzamide => NH3 + Benzoate | cytosol | 3.5.1.4 | NZ_AP017367_1_3288900_3287500 or NZ_AP017367_1_4906422_4904968 | -
Nitrile aminohydrolase | 2 H2O + Cyanobenzene => NH3 + Benzoate | cytosol | 3.5.5.1 | NZ_AP017367_1_3410912_3411808 | -
Monocarboxylic acid amide amidohydrolase | H2O + Monocarboxylic acid amide => NH3 + Carboxylic acid | cytosol | 3.5.1.4 | NZ_AP017367_1_3288900_3287500 or NZ_AP017367_1_4906422_4904968 | -
phenylacetonitrile aminohydrolase | 2 H2O + H+ + Benzyl cyanide => NH3 + PACT | cytosol | 3.5.5.1 | NZ_AP017367_1_3410912_3411808 | -
alpha-Aminopropiononitrile aminohydrolase | 2 H2O + H+ + alpha-Aminopropiononitrile <=> NH3 + L-Alanine | cytosol | 3.5.5.1 | NZ_AP017367_1_3410912_3411808 | -
gamma-Amino-gamma-cyanobutanoate aminohydrolase | 2 H2O + H+ + 4-Amino-4-cyanobutanoic acid <=> NH3 + D-Glutamate | cytosol | 3.5.5.1 | NZ_AP017367_1_3410912_3411808 | -
alpha-Aminopropiononitrile aminohydrolase | 2 H2O + H+ + alpha-Aminopropiononitrile <=> NH3 + D-Alanine | cytosol | 3.5.5.1 | NZ_AP017367_1_3410912_3411808 | -

Genes: NZ_AP017367_1_3288900_3287500, NZ_AP017367_1_4906422_4904968, NZ_AP017367_1_1030362_1029211, NZ_AP017367_1_3410912_3411808